Cardiolipin Biosynthesis CL(i-12:0/i-12:0/i-21:0/a-17:0)[rac] (SMP0554696)

Organism: Bos taurus
Category: Metabolite Pathway / Metabolic
Propagated by homology from SMP0376589

Summary:
Cardiolipin (CL) is an important component of the inner mitochondrial membrane where it constitutes about 20% of the total lipid composition. It is essential for the optimal function of numerous enzymes that are involved in mitochondrial energy metabolism (Wikipedia). Cardiolipin biosynthesis occurs mainly in the mitochondria, but there also exists an alternative synthesis route for CDP-diacylglycerol that takes place in the endoplasmic reticulum. This second route may supplement this pathway. All membrane-localized enzymes are coloured dark green in the image. First, dihydroxyacetone phosphate (or glycerone phosphate) from glycolysis is used by the cytosolic enzyme glycerol-3-phosphate dehydrogenase [NAD(+)] to synthesize sn-glycerol 3-phosphate. Second, the mitochondrial outer membrane enzyme glycerol-3-phosphate acyltransferase esterifies an acyl-group to the sn-1 position of sn-glycerol 3-phosphate to form 1-acyl-sn-glycerol 3-phosphate (lysophosphatidic acid or LPA). Third, the enzyme 1-acyl-sn-glycerol-3-phosphate acyltransferase converts LPA into phosphatidic acid (PA or 1,2-diacyl-sn-glycerol 3-phosphate) by esterifying an acyl-group to the sn-2 position of the glycerol backbone. PA is then transferred to the inner mitochondrial membrane to continue cardiolipin synthesis. Fourth, magnesium-dependent phosphatidate cytidylyltransferase catalyzes the conversion of PA into CDP-diacylglycerol. Fifth, CDP-diacylglycerol--glycerol-3-phosphate 3-phosphatidyltransferase synthesizes phosphatidylglycerophosphate (PGP). Sixth, phosphatidylglycerophosphatase and protein-tyrosine phosphatase dephosphorylates PGP to form phosphatidylglycerol (PG). Last, cardiolipin synthase catalyzes the synthesis of cardiolipin by transferring a phosphatidyl group from a second CDP-diacylglycerol to PG. It requires a divalent metal cation cofactor.

Reactions among these elements:
1. Dihydroxyacetone phosphate + NADH => Glycerol 3-phosphate + NAD; catalyst: Glycerol-3-phosphate dehydrogenase [NAD(+)], cytoplasmic (GPD1)
2. Isododecanoyl-CoA + Glycerol 3-phosphate => Coenzyme A + LysoPA(i-12:0/0:0); catalyst: Glycerol-3-phosphate acyltransferase
3. LysoPA(i-12:0/0:0) + Isododecanoyl-CoA => PA(i-12:0/i-12:0) + Coenzyme A; catalyst: 1-Acyl-sn-glycerol-3-phosphate acyltransferase epsilon
4. Cytidine triphosphate + PA(i-12:0/i-12:0) => Pyrophosphate + CDP-DG(i-12:0/i-12:0); catalyst: Phosphatidate cytidylyltransferase 2
5. CDP-DG(i-12:0/i-12:0) + Glycerol 3-phosphate => PGP(i-12:0/i-12:0) + Cytidine monophosphate; catalyst: CDP-diacylglycerol--glycerol-3-phosphate 3-phosphatidyltransferase, mitochondrial

Proteins:
Glycerol-3-phosphate dehydrogenase [NAD(+)], cytoplasmic (GPD1, Q5EA88); Glycerol-3-phosphate dehydrogenase [NAD(+)], cytoplasmic (GPD1, Q2HJE6); Phosphatidate cytidylyltransferase 2 (CDS2, A0JNC1); CDP-diacylglycerol--glycerol-3-phosphate 3-phosphatidyltransferase, mitochondrial (PGS1, Q2KJ28); Glycerol-3-phosphate acyltransferase; 1-Acyl-sn-glycerol-3-phosphate acyltransferase epsilon; Phosphatidylglycerophosphatase and protein-tyrosine phosphatase 1; Cardiolipin synthase

Genes in the diagram:
GPAM, AGPAT4, PTPMT1, CRLS1

Metabolites:
CDP-DG(i-12:0/i-12:0); CDP-DG(i-21:0/a-17:0); Coenzyme A; Cytidine monophosphate; Cytidine triphosphate; Dihydroxyacetone phosphate; Glycerol 3-phosphate; Hydrogen Ion; Isododecanoyl-CoA; LysoPA(i-12:0/0:0); NAD; NADH; PA(i-12:0/i-12:0); PG(16:0/16:0); PGP(i-12:0/i-12:0); Phosphate; Pyrophosphate; Water

References:
PMID 16305752, PMID 16276094, PMID 19393038